Reactions with no subsystem in Erwinia amylovora CFBP1430 (part 4 of 4)
Subsystem of Erwinia_amylovora_CFBP1430_SEED_model (roschlec/phdproject), a genome-scale metabolic model of Erwinia amylovora CFBP1430. It holds 494 reactions and 593 genes.

365. Maltodextrin glucosidase (maltohexaose) (rxn08935_c0)
   H2O + Maltohexaose <=> D-Glucose + Maltopentaose  (cytosol_0)
   Genes: fig|665029.12.peg.5598 or fig|665029.12.peg.1844

366. Maltodextrin glucosidase (maltotetraose) (rxn08933_c0)
   H2O + Maltotetraose <=> D-Glucose + Amylotriose  (cytosol_0)
   Genes: fig|665029.12.peg.1844 or fig|665029.12.peg.5598

367. D glucose aldose ketose isomerase (rxn00223_c0), EC 5.3.1.5
   D-Glucose <=> D-Fructose  (cytosol_0)
   Genes: fig|665029.12.peg.3319 or fig|665029.12.peg.7073

368. ATP:D-fructose 6-phosphotransferase (rxn00547_c0), EC 2.7.1.1, 2.7.1.4
   ATP + D-Fructose <=> ADP + H+ + D-fructose-6-phosphate  (cytosol_0)
   Genes: fig|665029.12.peg.5354 or fig|665029.12.peg.1600

369. ADP:D-fructose-6-phosphate 1-phosphotransferase (rxn04043_c0), EC 2.7.1.146
   ADP + D-fructose-6-phosphate <=> AMP + 2 H+ + D-fructose-1,6-bisphosphate  (cytosol_0)
   Genes: fig|665029.12.peg.3775 or fig|665029.12.peg.21

370. D-Mannitol-1-phosphate:NAD+ 5-oxidoreductase (rxn00546_c0), EC 1.1.1.17
   NAD + D-mannitol-1-phosphate <=> NADH + H+ + D-fructose-6-phosphate  (cytosol_0)
   Genes: (fig|665029.12.peg.3607 or fig|665029.12.peg.7361) or (fig|665029.12.peg.3607 or fig|665029.12.peg.7361)

371. D glucose 6 phosphate aldose ketose isomerase (rxn00558_c0), EC 5.3.1.9
   D-glucose-6-phosphate <=> D-fructose-6-phosphate  (cytosol_0)
   Genes: fig|665029.12.peg.7073 or fig|665029.12.peg.3319

372. beta D fructose 2 6 bisphosphate 2 phosphohydrolase (rxn00550_c0), EC 3.1.3.46
   H2O + D-Fructose 2,6-bisphosphate <=> Phosphate + 2 H+ + D-fructose-6-phosphate  (cytosol_0)
   Genes: fig|665029.12.peg.4783 or fig|665029.12.peg.1029

373. Maltodextrin glucosidase (maltoheptaose) (rxn08936_c0)
   H2O + Maltoheptaose <=> D-Glucose + Maltohexaose  (cytosol_0)
   Genes: fig|665029.12.peg.5598 or fig|665029.12.peg.1844

374. Amylomaltase (maltohexaose) (rxn08129_c0), EC 2.4.1.25
   Maltose + Maltohexaose <=> D-Glucose + Maltoheptaose  (cytosol_0)
   Genes: fig|665029.12.peg.7183 or fig|665029.12.peg.3429

375. Maltodextrin phosphorylase (maltoheptaose) (rxn08943_c0)
   Phosphate + Maltoheptaose <=> Glucose-1-phosphate + Maltohexaose  (cytosol_0)
   Genes: fig|665029.12.peg.3430 or fig|665029.12.peg.7184

376. Maltodextrin phosphorylase (maltopentaose) (rxn08941_c0)
   Phosphate + Maltopentaose <=> Glucose-1-phosphate + Maltotetraose  (cytosol_0)
   Genes: fig|665029.12.peg.3430 or fig|665029.12.peg.7184

377. 1 4 alpha glucan branching enzyme (rxn05740_c0)
   Phosphate + Glycogen <=> Glucose-1-phosphate + glycogen(n-1)  (cytosol_0)
   Genes: (fig|665029.12.peg.3430 or fig|665029.12.peg.7184) or (fig|665029.12.peg.7192 or fig|665029.12.peg.3438)

378. Maltodextrin phosphorylase (maltohexaose) (rxn08942_c0)
   Phosphate + Maltohexaose <=> Glucose-1-phosphate + Maltopentaose  (cytosol_0)
   Genes: fig|665029.12.peg.7184 or fig|665029.12.peg.3430

379. glycogen synthase (ADPGlc) (rxn08615_c0), EC 2.4.1.21
   ADPglucose + glycogen(n-1) <=> ADP + Glycogen  (cytosol_0)
   Genes: fig|665029.12.peg.7193 or fig|665029.12.peg.3439

380. Gal beta1 3GalNAc beta1 4Gal beta1 4Glc beta1 1Cer galactohydrolase (rxn03462_c0), EC 3.2.1.23
   H2O + GA1 <=> Galactose + GA2  (cytosol_0)
   Genes: fig|665029.12.peg.4662 or fig|665029.12.peg.908

381. ATP:nucleoside-phosphate phosphotransferase (rxn05814_c0), EC 2.7.4.4
   ATP + Nucleoside phosphate <=> ADP + NDP  (cytosol_0)
   Genes: fig|665029.12.peg.51 or fig|665029.12.peg.3805

382. thiomorpholine-3-carboxylate:NADP+ 5,6-oxidoreductase (rxn03015_c0), EC 1.5.1.25
   NADP + Thiomorpholine 3-carboxylate <=> NADPH + H+ + 3,4-Dehydrothiomorpholine-3-carboxylate  (cytosol_0)
   Genes: fig|665029.12.peg.1363 or fig|665029.12.peg.5117

383. thiomorpholine-3-carboxylate:NAD+ 5,6-oxidoreductase (rxn03014_c0), EC 1.5.1.25
   NAD + Thiomorpholine 3-carboxylate <=> NADH + H+ + 3,4-Dehydrothiomorpholine-3-carboxylate  (cytosol_0)
   Genes: fig|665029.12.peg.5117 or fig|665029.12.peg.1363

384. FMNH2-dependent monooxygenase (sulfoacetate) (rxn08471_c0)
   O2 + FMNH2 + Sulfoacetate => H2O + Glyoxalate + FMN + H+ + Sulfite  (cytosol_0)
   Genes: fig|665029.12.peg.5545 or fig|665029.12.peg.5115 or fig|665029.12.peg.1791 or fig|665029.12.peg.1361

385. Spermidine acetyltransferase (N8) (rxn09265_c0), EC 2.3.1.57
   Acetyl-CoA + Spermidine => CoA + H+ + N8-Acetylspermidine  (cytosol_0)
   Genes: fig|665029.12.peg.2695 or fig|665029.12.peg.6449

386. 2C methyl D erythritol 2 4 cyclodiphosphate dehydratase (rxn05293_c0)
   NADH + H+ + 2-C-methyl-D-erythritol2-4-cyclodiphosphate => H2O + NAD + 1-Hydroxy-2-methyl-2-butenyl 4-diphosphate  (cytosol_0)
   Genes: fig|665029.12.peg.2566 or fig|665029.12.peg.6320

387. rxn03185 (rxn03185_c0), EC 2.4.99.8
   CMP-N-acetylneuraminate + GD1a <=> CMP + H+ + GT1b  (cytosol_0)
   Genes: fig|665029.12.peg.959

388. rxn02687 (rxn02687_c0), EC 1.1.1.379, 1.2.1.-
   NAD + (R)-Mandelate <=> NADH + H+ + Benzoylformate  (cytosol_0)
   Genes: fig|665029.12.peg.7197 or fig|665029.12.peg.3443 or fig|665029.12.peg.6153 or fig|665029.12.peg.2399

389. ATP sedoheptulose 1 phosphotransferase (rxn02703_c0), EC 2.7.1.3
   ATP + Volemulose <=> ADP + Sedoheptulose 1-phosphate  (cytosol_0)
   Genes: fig|665029.12.peg.3985 or fig|665029.12.peg.231

390. reduced riboflavin NAD oxidoreductase (rxn08521_c0), EC 1.5.1.30, 1.5.1.41
   NADH + 2 H+ + Riboflavin <=> NAD + Reduced riboflavin  (cytosol_0)
   Genes: fig|665029.12.peg.1053 or fig|665029.12.peg.4807

391. 2-Acetolactate carboxy-lyase (rxn02113_c0), EC 4.1.1.5
   H+ + ALCTT => CO2 + ACTN  (cytosol_0)
   Genes: fig|665029.12.peg.3766 or fig|665029.12.peg.12

392. NAD kinase (dTTP) (rxn10060_c0), EC 2.7.1.23
   NAD + TTP <=> NADP + H+ + dTDP  (cytosol_0)
   Genes: fig|665029.12.peg.2628 or fig|665029.12.peg.6382

393. palmitoyl-lipoteichoic acid synthesis (n=24), linked, N-acetylglucosamine substituted (rxn10307_c0), EC 2.7.8.-
   24 UDP-N-acetylglucosamine + Palmitoyllipoteichoic acid (n=24), linked, unsubstituted <=> 24 UDP + Palmitoyllipoteichoic acid (n=24), linked, N-acetyl-D-glucosamine  (cytosol_0)
   Genes: fig|665029.12.peg.3926 or fig|665029.12.peg.172

394. methionyl aminopeptidase (rxn12638_c0)
   H2O + gly-pro-L => Glycine + L-Proline  (cytosol_0)
   Genes: (fig|665029.12.peg.2749 or fig|665029.12.peg.6503) or (fig|665029.12.peg.379 or fig|665029.12.peg.4133) or (fig|665029.12.peg.5112 or fig|665029.12.peg.1358) or (fig|665029.12.peg.4633 or fig|665029.12.peg.879) or (fig|665029.12.peg.5031 or fig|665029.12.peg.1277) or (fig|665029.12.peg.2582 or fig|665029.12.peg.6336) or (fig|665029.12.peg.1277 or fig|665029.12.peg.5031)

395. (S)-2-methylbutanoyl-CoA:oxygen 2,3-oxidoreductase (rxn02268_c0), EC 1.3.99.2
   O2 + 2 2-Methylbutyryl-CoA => 2 H2O + 2 Tiglyl-CoA  (cytosol_0)
   Genes: fig|665029.12.peg.873 or fig|665029.12.peg.4627

396. FACOAL150(anteiso) (rxn05248_c0), EC 6.2.1.3
   ATP + CoA + fa4 => PPi + AMP + fa4coa  (cytosol_0)
   Genes: fig|665029.12.peg.1988 or fig|665029.12.peg.2816 or fig|665029.12.peg.5742

397. anteisopentadecanoyl-lipoteichoic acid synthesis (n=24), linked, N-acetylglucosamine substituted (rxn10314_c0), EC 2.7.8.-
   24 UDP-N-acetylglucosamine + Anteisopentadecanoyllipoteichoic acid (n=24), linked, unsubstituted <=> 24 UDP + Anteisopentadecanoyllipoteichoic acid (n=24), linked, N-acetyl-D-glucosamine  (cytosol_0)
   Genes: fig|665029.12.peg.3926 or fig|665029.12.peg.172

398. Biuret amidohydrolase (rxn03848_c0), EC 3.5.1.84
   H2O + H+ + Biuret <=> CO2 + NH3 + Urea  (cytosol_0)
   Genes: fig|665029.12.peg.7085 or fig|665029.12.peg.3331

399. D ribose aldose ketose isomerase (rxn00798_c0), EC 5.3.1.20
   D-Ribose <=> D-Ribulose  (cytosol_0)
   Genes: fig|665029.12.peg.1905 or fig|665029.12.peg.5659

400. NCAIR synthetase and NCAIR mutase (rxn05229_c0)
   ATP + H2CO3 + AIR => ADP + Phosphate + H+ + 5'-Phosphoribosyl-4-carboxy-5-aminoimidazole  (cytosol_0)
   Genes: (fig|665029.12.peg.1047 or fig|665029.12.peg.4801) and (fig|665029.12.peg.4800 or fig|665029.12.peg.1046)

401. FMN-dependent monooxygenase (hexanesulfonate) (rxn10067_c0)
   O2 + FMNH2 + hexanesulfonate => H2O + FMN + H+ + Sulfite + hexanal  (cytosol_0)
   Genes: fig|665029.12.peg.1791 or fig|665029.12.peg.1361 or fig|665029.12.peg.5545 or fig|665029.12.peg.5115

402. 4-amino-5-hydroxymethyl-2-methylpyrimidine synthetase (rxn09997_c0)
   H2O + AIR <=> 0.5 O2 + Phosphate + H+ + Glycolaldehyde + Toxopyrimidine  (cytosol_0)
   Genes: fig|665029.12.peg.4010 or fig|665029.12.peg.256

403. Undecaprenyl-diphospho-N-acetylmuramoyl-(N-acetylglucosamine)- (rxn03406_c0), EC 6.3.1.2
   ATP + NH3 + Undecaprenyl-diphospho-N-acetylmuramoyl-(N-acetylglucosamine)-L-alanyl-D-glutamyl-L-lysyl-D-alanyl-D-alanine => ADP + Phosphate + H+ + Undecaprenyl-diphospho-N-acetylmuramoyl-(N-acetylglucosamine)-L-alanyl-D-glutaminyl-L-lysyl-D-alanyl-D-alanine  (cytosol_0)
   Genes: fig|665029.12.peg.3790 or fig|665029.12.peg.36

404. guanylate kinase (GMP:dATP) (rxn09562_c0)
   H+ + dATP + GMP <=> GDP + dADP  (cytosol_0)
   Genes: fig|665029.12.peg.51 or fig|665029.12.peg.3805

405. rxn03282 (rxn03282_c0), EC 1.1.1.1
   NAD + 5beta-Cholestane-3alpha,7alpha,26-triol <=> NADH + H+ + 3alpha,7alpha-Dihydroxy-5beta-cholestan-26-al  (cytosol_0)
   Genes: fig|665029.12.peg.7355 or fig|665029.12.peg.4805 or fig|665029.12.peg.7244 or fig|665029.12.peg.4038 or fig|665029.12.peg.3490 or fig|665029.12.peg.5681 or fig|665029.12.peg.284 or fig|665029.12.peg.3277 or fig|665029.12.peg.1927 or fig|665029.12.peg.1051 or fig|665029.12.peg.7031 or fig|665029.12.peg.1926 or fig|665029.12.peg.3601 or fig|665029.12.peg.5680

406. Isomaltose 6-alpha-D-glucanohydrolase (rxn01259_c0), EC 3.2.1.10
   H2O + Brachiose => 2 D-Glucose  (cytosol_0)
   Genes: fig|665029.12.peg.1844 or fig|665029.12.peg.5598

407. RNA transcription (rxn13784_c0)
   => RNA transcription  (cytosol_0)
   Genes: (fig|665029.12.peg.7095 or fig|665029.12.peg.3341) and unknown gene and (fig|665029.12.peg.350 or fig|665029.12.peg.4104) and (fig|665029.12.peg.4567 or fig|665029.12.peg.813) and (fig|665029.12.peg.6166 or fig|665029.12.peg.2412) and (fig|665029.12.peg.425 or fig|665029.12.peg.4179) and (fig|665029.12.peg.3996 or fig|665029.12.peg.242) and unknown gene and (fig|665029.12.peg.4171 or fig|665029.12.peg.417) and unknown gene and (fig|665029.12.peg.6364 or fig|665029.12.peg.2610) and (fig|665029.12.peg.241 or fig|665029.12.peg.3995) and (fig|665029.12.peg.3648 or fig|665029.12.peg.7402)

408. aminopeptidase (rxn12643_c0), EC 3.4.13.18
   H2O + Ala-Leu => L-Alanine + L-Leucine  (cytosol_0)
   Genes: (fig|665029.12.peg.2749 or fig|665029.12.peg.6503) or (fig|665029.12.peg.4133 or fig|665029.12.peg.379) or (fig|665029.12.peg.1358 or fig|665029.12.peg.5112) or (fig|665029.12.peg.4633 or fig|665029.12.peg.879) or (fig|665029.12.peg.1277 or fig|665029.12.peg.5031) or (fig|665029.12.peg.2582 or fig|665029.12.peg.6336) or (fig|665029.12.peg.1277 or fig|665029.12.peg.5031)

409. 3',5'-Cyclic-nucleotide 5'-nucleotidohydrolase (rxn02334_c0), EC 3.1.4.17
   H2O + 3',5'-Cyclic nucleotide <=> Nucleoside 5'-phosphate  (cytosol_0)
   Genes: fig|665029.12.peg.439 or fig|665029.12.peg.4193

410. Secondary_alcohol:NAD+ oxidoreductase (rxn05872_c0), EC 1.1.1.1
   NAD + Secondary alcohol <=> NADH + H+ + Ketone  (cytosol_0)
   Genes: fig|665029.12.peg.7031 or fig|665029.12.peg.3601 or fig|665029.12.peg.1926 or fig|665029.12.peg.5680 or fig|665029.12.peg.284 or fig|665029.12.peg.3277 or fig|665029.12.peg.1051 or fig|665029.12.peg.1927 or fig|665029.12.peg.4805 or fig|665029.12.peg.4038 or fig|665029.12.peg.7244 or fig|665029.12.peg.3490 or fig|665029.12.peg.5681 or fig|665029.12.peg.7355

411. FACOAL170(anteiso) (rxn05251_c0), EC 6.2.1.3
   ATP + CoA + fa12 => PPi + AMP + fa12coa  (cytosol_0)
   Genes: fig|665029.12.peg.2816 or fig|665029.12.peg.1988 or fig|665029.12.peg.5742

412. 2-octaprenyl-6-methoxyphenol hydroxylase (rxn12224_c0)
   O2 + 2-Octaprenyl-6-methoxyphenol => H2O + 2-Octaprenyl-6-methoxy-1,4-benzoquinone  (cytosol_0)
   Genes: fig|665029.12.peg.639 or fig|665029.12.peg.4394 or fig|665029.12.peg.4393

413. Protein biosynthesis (rxn13782_c0)
   => Protein biosynthesis  (cytosol_0)
   Genes: (fig|665029.12.peg.4869 or fig|665029.12.peg.1115) and (fig|665029.12.peg.3345 or fig|665029.12.peg.7099) and fig|665029.12.peg.78 and unknown gene and (fig|665029.12.peg.2926 or fig|665029.12.peg.6680) and (fig|665029.12.peg.4174 or fig|665029.12.peg.420) and (fig|665029.12.peg.2464 or fig|665029.12.peg.6218) and (fig|665029.12.peg.7116 or fig|665029.12.peg.3362) and (fig|665029.12.peg.7354 or fig|665029.12.peg.3600) and fig|665029.12.peg.1458 and unknown gene and (fig|665029.12.peg.2922 or fig|665029.12.peg.6676) and (fig|665029.12.peg.7102 or fig|665029.12.peg.3348) and (fig|665029.12.peg.7101 or fig|665029.12.peg.3347) and (fig|665029.12.peg.2728 or fig|665029.12.peg.6482) and (fig|665029.12.peg.4088 or fig|665029.12.peg.334) and (fig|665029.12.peg.1636 or fig|665029.12.peg.5390) and (fig|665029.12.peg.3357 or fig|665029.12.peg.7111) and (fig|665029.12.peg.3343 or fig|665029.12.peg.7097) and (fig|665029.12.peg.1050 or fig|665029.12.peg.4804) and (fig|665029.12.peg.7105 or fig|665029.12.peg.3351) and (fig|665029.12.peg.3361 or fig|665029.12.peg.7115) and (fig|665029.12.peg.2060 or fig|665029.12.peg.5814) and (fig|665029.12.peg.7107 or fig|665029.12.peg.3353) and unknown gene and (fig|665029.12.peg.1633 or fig|665029.12.peg.5387) and (fig|665029.12.peg.3646 or fig|665029.12.peg.7400) and (fig|665029.12.peg.5385 or fig|665029.12.peg.1631) and (fig|665029.12.peg.354 or fig|665029.12.peg.4108) and fig|665029.12.peg.79 and unknown gene and (fig|665029.12.peg.1004 or fig|665029.12.peg.135 or fig|665029.12.peg.4758) and (fig|665029.12.peg.7108 or fig|665029.12.peg.3354) and (fig|665029.12.peg.3360 or fig|665029.12.peg.7114) and (fig|665029.12.peg.307 or fig|665029.12.peg.4061) and (fig|665029.12.peg.3364 or fig|665029.12.peg.7118) and (fig|665029.12.peg.238 or fig|665029.12.peg.3992) and (fig|665029.12.peg.3355 or fig|665029.12.peg.7109) and (fig|665029.12.peg.6878 or fig|665029.12.peg.3124) and (fig|665029.12.peg.3346 or fig|665029.12.peg.7100) and (fig|665029.12.peg.3367 or fig|665029.12.peg.7121) and (fig|665029.12.peg.1355 or fig|665029.12.peg.5109) and (fig|665029.12.peg.7094 or fig|665029.12.peg.3340) and fig|665029.12.peg.1003 and (fig|665029.12.peg.2748 or fig|665029.12.peg.6502) and (fig|665029.12.peg.1328 or fig|665029.12.peg.5082) and (fig|665029.12.peg.4089 or fig|665029.12.peg.335) and (fig|665029.12.peg.3121 or fig|665029.12.peg.6875) and (fig|665029.12.peg.7156 or fig|665029.12.peg.3402) and (fig|665029.12.peg.3359 or fig|665029.12.peg.7113) and (fig|665029.12.peg.7106 or fig|665029.12.peg.3352) and (fig|665029.12.peg.2259 or fig|665029.12.peg.6013) and (fig|665029.12.peg.3599 or fig|665029.12.peg.7353) and (fig|665029.12.peg.814 or fig|665029.12.peg.4568) and (fig|665029.12.peg.7096 or fig|665029.12.peg.3342) and (fig|665029.12.peg.5388 or fig|665029.12.peg.1634) and (fig|665029.12.peg.3356 or fig|665029.12.peg.7110) and (fig|665029.12.peg.2047 or fig|665029.12.peg.5801) and (fig|665029.12.peg.7112 or fig|665029.12.peg.3358) and (fig|665029.12.peg.3350 or fig|665029.12.peg.7104) and (fig|665029.12.peg.3332 or fig|665029.12.peg.7086) and fig|665029.12.peg.3122 and (fig|665029.12.peg.239 or fig|665029.12.peg.3993) and (fig|665029.12.peg.306 or fig|665029.12.peg.4060) and (fig|665029.12.peg.659 or fig|665029.12.peg.4413) and (fig|665029.12.peg.2565 or fig|665029.12.peg.6319 or fig|665029.12.peg.6923 or fig|665029.12.peg.6925 or fig|665029.12.peg.3171 or fig|665029.12.peg.3169) and (fig|665029.12.peg.3363 or fig|665029.12.peg.7117) and (fig|665029.12.peg.4565 or fig|665029.12.peg.811) and (fig|665029.12.peg.240 or fig|665029.12.peg.3994) and (fig|665029.12.peg.1635 or fig|665029.12.peg.5389) and unknown gene and (fig|665029.12.peg.4131 or fig|665029.12.peg.377) and (fig|665029.12.peg.7122 or fig|665029.12.peg.3368) and unknown gene and (fig|665029.12.peg.1696 or fig|665029.12.peg.5450) and (fig|665029.12.peg.802 or fig|665029.12.peg.4556) and (fig|665029.12.peg.7103 or fig|665029.12.peg.3349)

414. dTDP-4-amino-4,6-dideoxy-D-glucose acetyltransferase (rxn09289_c0)
   Acetyl-CoA + dTDP-4-amino-4,6-dideoxy-D-glucose => CoA + H+ + dTDP-4-acetamido-4,6-dideoxy-D-galactose  (cytosol_0)
   Genes: fig|665029.12.peg.3932 or fig|665029.12.peg.178

415. ATP:anthranilate N-adenylyltransferase (rxn00721_c0), EC 2.7.7.55
   ATP + Anthranilate <=> PPi + H+ + N-Adenylylanthranilate  (cytosol_0)
   Genes: fig|665029.12.peg.6504 or fig|665029.12.peg.2750

416. iron (III) dicitrate transport via ABC system (rxn05557_c0)
   H2O [cytosol_0] + ATP [cytosol_0] + 2 Citrate [extracellular_0] + fe3 [extracellular_0] => ADP [cytosol_0] + Phosphate [cytosol_0] + H+ [cytosol_0] + 2 Citrate [cytosol_0] + fe3 [cytosol_0]
   Genes: fig|665029.12.peg.2278 or fig|665029.12.peg.6032

417. citrate hydroxymutase (rxn00973_c0), EC 4.2.1.3
   Citrate <=> Isocitrate  (cytosol_0)
   Genes: (fig|665029.12.peg.5645 or fig|665029.12.peg.1891) and unknown genes and (fig|665029.12.peg.6553 or fig|665029.12.peg.2799) and unknown gene

418. D-Amino acid dehydrogenase (rxn08291_c0), EC 1.4.99.1
   H2O + FAD + H+ + D-Alanine <=> NH3 + Pyruvate + FADH2  (cytosol_0)
   Genes: fig|665029.12.peg.3496 or fig|665029.12.peg.1976 or fig|665029.12.peg.5730 or fig|665029.12.peg.7250

419. 2-Acetolactate pyruvate-lyase (carboxylating) (rxn02185_c0), EC 2.2.1.6
   TPP + ALCTT <=> Pyruvate + 2-Hydroxyethyl-ThPP  (cytosol_0)
   Genes: ((fig|665029.12.peg.159 or fig|665029.12.peg.6644 or fig|665029.12.peg.2890 or fig|665029.12.peg.3913) and (fig|665029.12.peg.2889 or fig|665029.12.peg.6643 or fig|665029.12.peg.3914 or fig|665029.12.peg.160)) or (fig|665029.12.peg.13 or fig|665029.12.peg.3767)

420. (S)-2-Aceto-2-hydroxybutanoate pyruvate-lyase (carboxylating) (rxn03194_c0), EC 2.2.1.6
   2-Oxobutyrate + 2-Hydroxyethyl-ThPP <=> TPP + 2-Aceto-2-hydroxybutanoate  (cytosol_0)
   Genes: (fig|665029.12.peg.3913 or fig|665029.12.peg.2890 or fig|665029.12.peg.6644 or fig|665029.12.peg.159) and (fig|665029.12.peg.160 or fig|665029.12.peg.3914 or fig|665029.12.peg.6643 or fig|665029.12.peg.2889)

421. Adenosine 3 5 bisphosphate 3 phosphohydrolase (rxn00137_c0), EC 3.1.3.7
   H2O + Adenosine 3-5-bisphosphate => Phosphate + AMP  (cytosol_0)
   Genes: fig|665029.12.peg.6870 or fig|665029.12.peg.3116

422. FMNH2-dependent monooxygenase (butanesulfonate) (rxn08470_c0), EC 1.14.14.5
   O2 + FMNH2 + butanesulfonate => H2O + FMN + H+ + Sulfite + Butanal  (cytosol_0)
   Genes: fig|665029.12.peg.5115 or fig|665029.12.peg.5545 or fig|665029.12.peg.1361 or fig|665029.12.peg.1791

423. Maltodextrin glucosidase (dextrin) (rxn09989_c0)
   5 H2O + Dextrin => 6 D-Glucose  (cytosol_0)
   Genes: fig|665029.12.peg.1844 or fig|665029.12.peg.5598

424. UDPglucosamine 4-epimerase (rxn02737_c0), EC 5.1.3.16
   UDP-glucosamine <=> UDP-galactosamine  (cytosol_0)
   Genes: fig|665029.12.peg.5972 or fig|665029.12.peg.5969 or fig|665029.12.peg.2215 or fig|665029.12.peg.2218

425. 3-Phospho-D-glyceroyl phosphate phosphohydrolase (rxn01103_c0), EC 3.6.1.7
   H2O + 1,3-Bisphospho-D-glycerate => Phosphate + H+ + 3-Phosphoglycerate  (cytosol_0)
   Genes: fig|665029.12.peg.5141 or fig|665029.12.peg.1387

426. L-lysine:oxygen 6-oxidoreductase (deaminating) (rxn07429_c0), EC 1.4.3.20
   H2O + O2 + L-Lysine <=> NH3 + H2O2 + 2-Aminoadipate 6-semialdehyde  (cytosol_0)
   Genes: fig|665029.12.peg.6330 or fig|665029.12.peg.2576

427. Arbutin 6-phosphate glucohydrolase (rxn08025_c0), EC 3.2.1.86
   H2O + Arbutin-6P <=> D-glucose-6-phosphate + Quinol  (cytosol_0)
   Genes: fig|665029.12.peg.496 or fig|665029.12.peg.4249 or fig|665029.12.peg.4250 or fig|665029.12.peg.495

428. 6 phospho beta glucosidase (rxn09992_c0)
   H2O + Salicin-6P => D-glucose-6-phosphate + Saligenin  (cytosol_0)
   Genes: fig|665029.12.peg.4250 or fig|665029.12.peg.496 or fig|665029.12.peg.4249 or fig|665029.12.peg.495

429. 2-Acetolactate methylmutase (rxn02187_c0), EC 5.4.99.3
   ALCTT <=> 2-Oxo-3-hydroxyisovalerate  (cytosol_0)
   Genes: fig|665029.12.peg.3919 or fig|665029.12.peg.165

430. ATP:erythritol 4-phosphotransferase (rxn01754_c0), EC 2.7.1.27
   ATP + Phycite <=> ADP + D-Erythritol 4-phosphate  (cytosol_0)
   Genes: fig|665029.12.peg.125 or fig|665029.12.peg.3879

431. isopentadecanoyl-lipoteichoic acid synthesis (n=24), linked, N-acetylglucosamine substituted (rxn10313_c0), EC 2.7.8.-
   24 UDP-N-acetylglucosamine + Isopentadecanoyllipoteichoic acid (n=24), linked, unsubstituted <=> 24 UDP + Isopentadecanoyllipoteichoic acid (n=24), linked, N-acetyl-D-glucosamine  (cytosol_0)
   Genes: fig|665029.12.peg.3926 or fig|665029.12.peg.172

432. rxn04132 (rxn04132_c0)
   H2O + 5-Hydroxyisourate => CO2 + H+ + (R)-Allantoin  (cytosol_0)
   Genes: unknown gene

433. ATP:viomycin O-phosphotransferase (rxn02576_c0), EC 2.7.1.103
   ATP + Viomycin <=> ADP + H+ + O-Phosphoviomycin  (cytosol_0)
   Genes: fig|665029.12.peg.7064 or fig|665029.12.peg.3310

434. NAD+:peptide-diphthamide N-(ADP-D-ribosyl)transferase (rxn06577_c0), EC 2.4.2.36
   NAD + Diphthamide <=> H+ + Nicotinamide + EF-2 N-(ADP-D-ribosyl)diphthamide  (cytosol_0)
   Genes: fig|665029.12.peg.2963 or fig|665029.12.peg.6717

435. methanol hydrogen peroxide oxidoreductase (rxn00427_c0), EC 1.11.1.21, 1.11.1.6, 1.11.1.7
   H2O2 + Methanol <=> 2 H2O + Formaldehyde  (cytosol_0)
   Genes: (fig|665029.12.peg.5511 or fig|665029.12.peg.5888 or fig|665029.12.peg.1757 or fig|665029.12.peg.2134) or (fig|665029.12.peg.5888 or fig|665029.12.peg.2134)

436. formaldehyde:NAD+ oxidoreductase (mycothiol-formylating) (rxn03618_c0), EC 1.2.1.-, 1.2.1.66
   NAD + Formaldehyde + Mycothiol <=> NADH + H+ + S-Formylmycothiol  (cytosol_0)
   Genes: fig|665029.12.peg.7197 or fig|665029.12.peg.3443 or fig|665029.12.peg.2399 or fig|665029.12.peg.6153

437. 2 dehydropantoate formaldehyde lyase 3 methyl 2 oxobutanoate forming (rxn00905_c0), EC 2.1.2.11, 4.1.2.12
   2-Dehydropantoate <=> Formaldehyde + 3-Methyl-2-oxobutanoate  (cytosol_0)
   Genes: fig|665029.12.peg.4019 or fig|665029.12.peg.265

438. ATP:protein-L-histidine N(pi)-phosphotransferase (rxn06197_c0), EC 2.7.13.1
   ATP + Protein histidine <=> ADP + H+ + Protein N-pros-phosphohistidine  (cytosol_0)
   Genes: fig|665029.12.peg.6127 or fig|665029.12.peg.2373

439. isoheptadecanoyl-lipoteichoic acid synthesis (n=24), linked, N-acetylglucosamine substituted (rxn10310_c0), EC 2.7.8.-
   24 UDP-N-acetylglucosamine + Isoheptadecanoyllipoteichoic acid (n=24), linked, unsubstituted <=> 24 UDP + Isoheptadecanoyllipoteichoic acid (n=24), linked, N-acetyl-D-glucosamine  (cytosol_0)
   Genes: fig|665029.12.peg.172 or fig|665029.12.peg.3926

440. FACOAL140(ISO) (rxn05247_c0), EC 6.2.1.3
   ATP + CoA + fa1 => PPi + AMP + fa1coa  (cytosol_0)
   Genes: fig|665029.12.peg.5742 or fig|665029.12.peg.1988 or fig|665029.12.peg.2816

441. Dimethylallyl-diphosphate:aspulvinone-E dimethylallyltransferase (rxn02693_c0), EC 2.5.1.35
   2 DMAPP + Aspulvinone E <=> 2 PPi + 2 H+ + Aspulvinone H  (cytosol_0)
   Genes: fig|665029.12.peg.3312 or fig|665029.12.peg.7066

442. rxn06750 (rxn06750_c0), EC 2.4.99.8
   CMP-N-acetylneuraminate + GM2 <=> CMP + H+ + GD2  (cytosol_0)
   Genes: fig|665029.12.peg.959

443. ATP:cellobiose 6-phosphotransferase (rxn01049_c0), EC 2.7.1.85
   ATP + CELB <=> ADP + H+ + cellobiose 6-phoshate  (cytosol_0)
   Genes: fig|665029.12.peg.1476 or fig|665029.12.peg.5230

444. 6 phospho beta D glucosyl 1 4 D glucose 6 phosphoglucohydrolase (rxn00608_c0), EC 3.2.1.86
   H2O + cellobiose 6-phoshate => D-Glucose + D-glucose-6-phosphate  (cytosol_0)
   Genes: (fig|665029.12.peg.4250 or fig|665029.12.peg.4249 or fig|665029.12.peg.496 or fig|665029.12.peg.495) or (fig|665029.12.peg.4249 or fig|665029.12.peg.496 or fig|665029.12.peg.4250 or fig|665029.12.peg.495)

445. rxn11599 (rxn11599_c0), EC 3.5.2.6
   H+ + Benzylpenicilloic acid <=> H2O + Penicillin G  (cytosol_0)
   Genes: fig|665029.12.peg.4274 or fig|665029.12.peg.520

446. FMNH2-dependent monooxygenase (ethanesulfonate) (rxn08469_c0)
   O2 + FMNH2 + ethanesulfonate => H2O + FMN + H+ + Acetaldehyde + Sulfite  (cytosol_0)
   Genes: fig|665029.12.peg.1361 or fig|665029.12.peg.1791 or fig|665029.12.peg.5115 or fig|665029.12.peg.5545

447. PPTT (rxn03892_c0), EC 2.5.1.-, 2.5.1.33
   Isopentenyldiphosphate + pendp => PPi + H+ + all-trans-Hexaprenyl diphosphate  (cytosol_0)
   Genes: fig|665029.12.peg.4087 or fig|665029.12.peg.4713 or fig|665029.12.peg.959 or fig|665029.12.peg.333

448. trans-hexaprenyltranstransferase (rxn03891_c0), EC 2.5.1.-, 2.5.1.30
   Isopentenyldiphosphate + all-trans-Hexaprenyl diphosphate => PPi + H+ + all-trans-Heptaprenyl diphosphate  (cytosol_0)
   Genes: fig|665029.12.peg.4087 or fig|665029.12.peg.333 or fig|665029.12.peg.959 or fig|665029.12.peg.4713

449. 2 oxo acid carboxy lyase aldehyde forming (rxn05882_c0), EC 4.1.1.1
   H+ + 2-Oxo acid <=> CO2 + RCHO  (cytosol_0)
   Genes: fig|665029.12.peg.6211 or fig|665029.12.peg.2457

450. [Protein]-L-serine epimerase (rxn06870_c0), EC 5.1.1.16
   Protein serine <=> [Protein]-D-serine  (cytosol_0)
   Genes: fig|665029.12.peg.1739 or fig|665029.12.peg.3908 or fig|665029.12.peg.154 or fig|665029.12.peg.5493

451. FACOAL170(ISO) (rxn05252_c0), EC 6.2.1.3
   ATP + CoA + fa11 => PPi + AMP + fa11coa  (cytosol_0)
   Genes: fig|665029.12.peg.2816 or fig|665029.12.peg.1988 or fig|665029.12.peg.5742

452. cyclic 2,3-diphosphoglycerate synthase (rxn02362_c0), EC 4.6.1.-
   ATP + DPG <=> ADP + Phosphate + H+ + cDPG  (cytosol_0)
   Genes: fig|665029.12.peg.756 or fig|665029.12.peg.4510

453. CMP N acetylneuraminate alpha N acetylneuraminyl 2 3 beta D galactoside alpha 2 8 N acetylneuraminyltransferase (rxn06728_c0), EC 2.4.99.8
   CMP-N-acetylneuraminate + alpha-N-Acetylneuraminyl-2,3-beta-D-galactosyl-R <=> CMP + H+ + alpha-N-Acetylneuraminyl-2,8-alpha-N-acetylneuraminyl-2,3-beta-D- galactosyl-R  (cytosol_0)
   Genes: fig|665029.12.peg.959

454. S-Methyl-3-phospho-1-thio-D-glycerate phosphohydrolase (rxn03002_c0), EC 3.1.3.14
   H2O + S-Methyl-3-phospho-1-thio-D-glycerate <=> Phosphate + H+ + S-Methyl-1-thio-D-glycerate  (cytosol_0)
   Genes: fig|665029.12.peg.7157 or fig|665029.12.peg.3403

455. Lysolecithin 2,3-acylmutase (rxn02391_c0), EC 5.4.1.1
   3-Lysolecithin <=> 2-Lysolecithin  (cytosol_0)
   Genes: fig|665029.12.peg.346 or fig|665029.12.peg.4100

456. stearoyl-lipoteichoic acid synthesis (n=24), linked, N-acetylglucosamine substituted (rxn10309_c0), EC 2.7.8.-
   24 UDP-N-acetylglucosamine + Stearoyllipoteichoic acid (n=24), linked, unsubstituted <=> 24 UDP + Stearoyllipoteichoic acid (n=24), linked, N-acetyl-D-glucosamine  (cytosol_0)
   Genes: fig|665029.12.peg.172 or fig|665029.12.peg.3926

457. FACOAL150(ISO) (rxn05249_c0), EC 6.2.1.3
   ATP + CoA + fa3 => PPi + AMP + fa3coa  (cytosol_0)
   Genes: fig|665029.12.peg.1988 or fig|665029.12.peg.2816 or fig|665029.12.peg.5742

458. 3-Hydroxy-2-methylpropanoate:NAD+ oxidoreductase (rxn01480_c0), EC 1.1.1.31
   NAD + 3-Hydroxyisobutyrate <=> NADH + H+ + 3-Oxo-2-methylpropanoate  (cytosol_0)
   Genes: fig|665029.12.peg.2421 or fig|665029.12.peg.3977 or fig|665029.12.peg.6175 or fig|665029.12.peg.223

459. 2-Methyl-3-oxopropanoate:NAD+ oxidoreductase (CoA-propanoylating) (rxn00671_c0), EC 1.2.1.27
   NAD + CoA + 3-Oxo-2-methylpropanoate <=> NADH + CO2 + Propionyl-CoA  (cytosol_0)
   Genes: fig|665029.12.peg.7236 or fig|665029.12.peg.3482

460. Dihydrolipoamide:NAD+ oxidoreductase (rxn01241_c0), EC 1.8.1.4
   NAD + Dihydrolipoamide <=> NADH + H+ + Lipoamide  (cytosol_0)
   Genes: fig|665029.12.peg.6577 or fig|665029.12.peg.2823

461. UDPgalactose D galactosyl 1 4 beta D glucosyl R beta 1 3 galactosyltransferase (rxn06690_c0), EC 2.4.1.179
   UDP-galactose + D-Galactosyl-1,4-beta-D-glucosyl-R <=> UDP + D-Galactosyl-1,3-beta-D-galactosyl-1,4-beta-D-glucosyl-R  (cytosol_0)
   Genes: fig|665029.12.peg.6488 or fig|665029.12.peg.2734

462. isohexadecanoyl-lipoteichoic acid synthesis (n=24), linked, N-acetylglucosamine substituted (rxn10315_c0), EC 2.7.8.-
   24 UDP-N-acetylglucosamine + Isohexadecanoyllipoteichoic acid (n=24), linked, unsubstituted <=> 24 UDP + Isohexadecanoyllipoteichoic acid (n=24), linked, N-acetyl-D-glucosamine  (cytosol_0)
   Genes: fig|665029.12.peg.172 or fig|665029.12.peg.3926

463. Aminoacyl-tRNA aminoacylhydrolase (rxn06624_c0), EC 3.1.1.29
   H2O + N-Substituted aminoacyl-tRNA <=> H+ + tRNA + N-Substituted amino acid  (cytosol_0)
   Genes: fig|665029.12.peg.7280 or fig|665029.12.peg.7281 or fig|665029.12.peg.3526 or fig|665029.12.peg.3527 or fig|665029.12.peg.3528

464. FMNH2-dependent monooxygenase (rxn08467_c0), EC 1.14.14.5
   O2 + FMNH2 + Isethionate => H2O + FMN + H+ + Sulfite + Glycolaldehyde  (cytosol_0)
   Genes: fig|665029.12.peg.1361 or fig|665029.12.peg.1791 or fig|665029.12.peg.5115 or fig|665029.12.peg.5545

465. Undecaprenyl-diphospho-N-acetylmuramoyl-(N-acetylglucosamine)- (rxn03409_c0), EC 6.3.1.2
   ATP + NH3 + Undecaprenyl-diphospho-N-acetylmuramoyl--N-acetylglucosamine-L-ala-D-glu-meso-2-6-diaminopimeloyl-D-ala-D-ala => ADP + Phosphate + H+ + Undecaprenyl-diphospho-N-acetylmuramoyl-(N-acetylglucosamine)-L-alanyl-D-glutaminyl-meso-2,6-diaminopimeloyl-D-alanyl-D-alanine  (cytosol_0)
   Genes: fig|665029.12.peg.36 or fig|665029.12.peg.3790

466. rxn03931 (rxn03931_c0), EC 3.7.1.-
   H2O + DKDI => H+ + DKH  (cytosol_0)
   Genes: fig|665029.12.peg.3477 or fig|665029.12.peg.7231

467. ATP:5-dehydro-2-deoxy-D-gluconate 6-phosphotransferase (rxn03932_c0)
   ATP + DKH <=> ADP + H+ + DKHP  (cytosol_0)
   Genes: (fig|665029.12.peg.7235 or fig|665029.12.peg.3481) and (fig|665029.12.peg.7233 or fig|665029.12.peg.3479)

468. adenylate kinase (Inorganic triphosphate) (rxn10052_c0)
   AMP + Triphosphate <=> ADP + PPi  (cytosol_0)
   Genes: fig|665029.12.peg.4776 or fig|665029.12.peg.1022

469. rxn04133 (rxn04133_c0)
   H2O + 5-Hydroxyisourate => CO2 + H+ + Allantoin  (cytosol_0)
   Genes: unknown gene

470. 2-Aminobut-2-enoate aminohydrolase (spontaneous) (rxn14167_c0), EC 4.4.1.1, 4.4.1.11, 4.4.1.2
   H2O + 2-Aminobut-2-enoate <=> NH3 + 2-Oxobutyrate  (cytosol_0)
   Genes: fig|665029.12.peg.2110 or fig|665029.12.peg.5864

471. Acetamide amidohydrolase (rxn00231_c0), EC 3.5.1.4
   H2O + Acetamide => NH3 + Acetate  (cytosol_0)
   Genes: fig|665029.12.peg.865 or fig|665029.12.peg.4619

472. myristoyl-lipoteichoic acid synthesis (n=24), linked, N-acetylglucosamine substituted (rxn10308_c0), EC 2.7.8.-
   24 UDP-N-acetylglucosamine + Myristoyllipoteichoic acid (n=24), linked, unsubstituted <=> 24 UDP + Myristoyllipoteichoic acid (n=24), linked, N-acetyl-D-glucosamine  (cytosol_0)
   Genes: fig|665029.12.peg.172 or fig|665029.12.peg.3926

473. protein dithiol NADP oxidoreductase (rxn06526_c0), EC 1.8.1.8
   NADP + Protein dithiol <=> NADPH + H+ + Protein disulfide  (cytosol_0)
   Genes: fig|665029.12.peg.4353 or fig|665029.12.peg.3162 or fig|665029.12.peg.6916 or fig|665029.12.peg.599

474. Cystathionine L-homocysteine-lyase (deaminating) (rxn00950_c0), EC 4.4.1.8
   H2O + Cystathionine => NH3 + Pyruvate + Homocysteine  (cytosol_0)
   Genes: (fig|665029.12.peg.4223 or fig|665029.12.peg.469) or (fig|665029.12.peg.2057 or fig|665029.12.peg.5811)

475. Ferredoxin:NADP+ oxidoreductase (rxn05937_c0), EC 1.18.1.2
   NADP + H+ + Reducedferredoxin <=> NADPH + Oxidizedferredoxin  (cytosol_0)
   Genes: fig|665029.12.peg.120 or fig|665029.12.peg.3874

476. 2-Methylpropanoyl-CoA:oxygen 2,3-oxidoreductase (rxn01923_c0), EC 1.3.99.2
   O2 + 2 Isobutyryl-CoA => 2 H2O + 2 Methacrylyl-CoA  (cytosol_0)
   Genes: fig|665029.12.peg.873 or fig|665029.12.peg.4627

477. rxn06759 (rxn06759_c0), EC 2.4.99.8
   CMP-N-acetylneuraminate + GM1 <=> CMP + H+ + GD1b  (cytosol_0)
   Genes: fig|665029.12.peg.959

478. Pentanamide amidohydrolase (rxn02105_c0), EC 3.5.1.50
   H2O + Valeramide <=> NH3 + Valerate  (cytosol_0)
   Genes: fig|665029.12.peg.2948 or fig|665029.12.peg.6702

479. S-Alkyl-L-cysteine S-oxide alkyl-sulfenate-lyase (rxn06517_c0), EC 4.4.1.4
   S-Alkyl-L-cysteine S-oxide <=> Dehydroalanine + Alkyl sulfenate  (cytosol_0)
   Genes: fig|665029.12.peg.469 or fig|665029.12.peg.4223

480. isotetradecanoyl-lipoteichoic acid synthesis (n=24), linked, N-acetylglucosamine substituted (rxn10312_c0), EC 2.7.8.-
   24 UDP-N-acetylglucosamine + Isotetradecanoyllipoteichoic acid (n=24), linked, unsubstituted <=> 24 UDP + Isotetradecanoyllipoteichoic acid (n=24), linked, N-acetyl-D-glucosamine  (cytosol_0)
   Genes: fig|665029.12.peg.3926 or fig|665029.12.peg.172

481. 4-(phosphonooxy)threonine:NAD oxidoreductase (rxn11663_c0), EC 1.1.1.262
   NAD + 4-(Phosphonooxy)-threonine <=> NADH + CO2 + 3-Amino-2-oxopropyl phosphate  (cytosol_0)
   Genes: fig|665029.12.peg.6664 or fig|665029.12.peg.2910

482. LPS heptose kinase I (LPS core synthesis) (rxn08708_c0)
   ATP + heptosyl-heptosyl-kdo2-lipidA => phospho-heptosyl-heptosyl-kdo2-lipidA + 4 H+ + ADP  (cytosol_0)
   Genes: unknown gene

483. heptosyltransferase III (LPS core synthesis) (rxn08712_c0)
   ADP-L-glycero-D-manno-heptose + phospho-heptosyl-heptosyl-kdo2-lipidA <=> ADP + heptosyl-phospho-heptosyl-heptosyl-kdo2-lipidA  (cytosol_0)
   Genes: fig|665029.12.peg.87 or fig|665029.12.peg.3841

484. LPS heptose kinase II (LPS core synthesis) (rxn08709_c0)
   heptosyl-phospho-heptosyl-heptosyl-kdo2-lipidA + ATP => ADP + phospho-heptosyl-phospho-heptosyl-heptosyl-kdo2-lipidA + H+  (cytosol_0)
   Genes: unknown gene

485. 3-deoxy-D-manno-octulosonic acid transferase III (LPS core biosynthesis) (rxn08954_c0)
   phospho-heptosyl-phospho-heptosyl-heptosyl-kdo2-lipidA + CMP-KDO => kdo-phospho-heptosyl-phospho-heptosyl-heptosyl-kdo2-lipidA + H+ + CMP  (cytosol_0)
   Genes: unknown gene

486. rhamnosyltransferase I (LPS core biosynthesis) (rxn09225_c0)
   4 H+ + kdo-phospho-heptosyl-phospho-heptosyl-heptosyl-kdo2-lipidA + dTDP-rhamnose => inner core oligosaccharide lipid A + dTDP  (cytosol_0)
   Genes: unknown gene

487. glucosyltransferase I (LPS core synthesis) (rxn08618_c0)
   UDP-glucose + inner core oligosaccharide lipid A <=> UDP + 4 H+ + glucosyl-inner core oligosaccharide lipid A  (cytosol_0)
   Genes: fig|665029.12.peg.86 or fig|665029.12.peg.3840

488. galactosyltransferase I (LPS core synthesis) (rxn08583_c0)
   UDP-glucose + glucosyl-inner core oligosaccharide lipid A => UDP + galactosyl-glucosyl-inner core oligosaccharide lipid A  (cytosol_0)
   Genes: unknown gene

489. glucosyltransferase II (LPS core synthesis) (rxn08619_c0)
   UDP-glucose + galactosyl-glucosyl-inner core oligosaccharide lipid A => glucosyl-galactosyl-glucosyl-inner core oligosaccharide lipid A + UDP  (cytosol_0)
   Genes: unknown gene

490. glucosyltransferase III (LPS core synthesis) (rxn08620_c0)
   glucosyl-galactosyl-glucosyl-inner core oligosaccharide lipid A + UDP-glucose => glucosyl-glucosyl-galactosyl-glucosyl-inner core oligosaccharide lipid A + UDP  (cytosol_0)
   Genes: unknown gene

491. heptosyltransferase IV (LPS core synthesis) (rxn08713_c0)
   ADP-L-glycero-D-manno-heptose + glucosyl-glucosyl-galactosyl-glucosyl-inner core oligosaccharide lipid A <=> ADP + core oligosaccharide lipid A  (cytosol_0)
   Genes: fig|665029.12.peg.5277 or fig|665029.12.peg.1523

492. Malonyl-CoA:anthranilate N-malonyltransferase (rxn00730_c0), EC 2.3.1.113
   Malonyl-CoA + Anthranilate <=> CoA + N-Malonylanthranilate  (cytosol_0)
   Genes: fig|665029.12.peg.6505 or fig|665029.12.peg.2751

493. biotin-carboxyl-carrier-protein:carbon-dioxide ligase (ADP-forming) (rxn06672_c0), EC 6.3.4.14
   ATP + H2CO3 + Holo-[carboxylase] <=> ADP + Phosphate + H+ + Carboxybiotin-carboxyl-carrier protein  (cytosol_0)
   Genes: (fig|665029.12.peg.4033 or fig|665029.12.peg.279) and (fig|665029.12.peg.3984 or fig|665029.12.peg.230) and (fig|665029.12.peg.4034 or fig|665029.12.peg.280) and (fig|665029.12.peg.230 or fig|665029.12.peg.3984)

494. Acetyl-CoA:carbon-dioxide ligase (ADP-forming) (rxn06673_c0), EC 6.4.1.2
   Acetyl-CoA + Carboxybiotin-carboxyl-carrier protein => Malonyl-CoA + Holo-[carboxylase]  (cytosol_0)
   Genes: (fig|665029.12.peg.2731 or fig|665029.12.peg.6485) and (fig|665029.12.peg.2395 or fig|665029.12.peg.6149)